GCF_019131515.1 (pascalaldo/bigg_models_data): Transport (part 1 of 2)
Organism: an organism or community that the file does not name
120 reactions and 169 genes.
The model file names no subsystems; reactions are grouped by the subsystem or pathway that their identifiers have in BiGG, VMH, KEGG or MetaCyc, so a group may be only a fragment of its pathway.

1. 2  hydroxymethyl phenol transport inout via proton symport
   2 Hydroxymethyl phenol [extracellular space] + H+ [extracellular space] <-> 2 Hydroxymethyl phenol [cytosol] + H+ [cytosol]
   MetaNetX MNXR94804

2. 2 Phosphoglycolate transport inout via proton symport
   2-Phosphoglycolate [extracellular space] + H+ [extracellular space] <-> 2-Phosphoglycolate [cytosol] + H+ [cytosol]
   MetaNetX MNXR94822

3. N-Acetyl-D-glucosamine transport via PEP:Pyr PTS
   N-Acetyl-D-glucosamine [extracellular space] + Phosphoenolpyruvate [cytosol] -> N-Acetyl-D-glucosamine 6-phosphate [cytosol] + Pyruvate [cytosol]
   Genes: CLOINNGCF_019131515_09515 or (CLOINNGCF_019131515_15045 and CLOINNGCF_019131515_17175) or (CLOINNGCF_019131515_15045 and CLOINNGCF_019131515_17175 and CLOINNGCF_019131515_18695)
   MetaNetX MNXR95253

4. Galactose transport via PTS
   D-Galactose [extracellular space] + Phosphoenolpyruvate [cytosol] <-> D-Galactose 6-phosphate [cytosol] + Pyruvate [cytosol]
   Genes: CLOINNGCF_019131515_15045 and CLOINNGCF_019131515_17175

5. Lactose transport via PEP:Pyr PTS
   Lactose [extracellular space] + Phosphoenolpyruvate [cytosol] <-> Lactose-6-phosphate [cytosol] + Pyruvate [cytosol]
   MetaNetX MNXR101001

6. Dipeptide transport via ABC system ala-gln
   Ala-Gln [extracellular space] + ATP [cytosol] + H2O [cytosol] -> ADP [cytosol] + Ala-Gln [cytosol] + H+ [cytosol] + Phosphate [cytosol]

7. Dipeptide transport via ABC system ala-gly
   L-alanylglycine [extracellular space] + ATP [cytosol] + H2O [cytosol] -> ADP [cytosol] + L-alanylglycine [cytosol] + H+ [cytosol] + Phosphate [cytosol]

8. Dipeptide transport via ABC system ala-his
   Ala-His [extracellular space] + ATP [cytosol] + H2O [cytosol] -> ADP [cytosol] + Ala-His [cytosol] + H+ [cytosol] + Phosphate [cytosol]

9. Dipeptide transport via ABC system ala-leu
   Ala-Leu [extracellular space] + ATP [cytosol] + H2O [cytosol] -> ADP [cytosol] + Ala-Leu [cytosol] + H+ [cytosol] + Phosphate [cytosol]

10. Dipeptide transport via ABC system ala-thr
   Ala-L-Thr-L [extracellular space] + ATP [cytosol] + H2O [cytosol] -> ADP [cytosol] + Ala-L-Thr-L [cytosol] + H+ [cytosol] + Phosphate [cytosol]

11. L-alanine transport via ABC system
   L-Alanine [extracellular space] + ATP [cytosol] + H2O [cytosol] -> ADP [cytosol] + L-Alanine [cytosol] + H+ [cytosol] + Phosphate [cytosol]
   Genes: CLOINNGCF_019131515_00565 or CLOINNGCF_019131515_03155 or CLOINNGCF_019131515_03160 or (CLOINNGCF_019131515_15655 and CLOINNGCF_019131515_15660 and CLOINNGCF_019131515_15665 and CLOINNGCF_019131515_15670 and CLOINNGCF_019131515_15675)
   MetaNetX MNXR95703

12. Arbutin transport via PEPPyr PTS
   Arbutin [extracellular space] + Phosphoenolpyruvate [cytosol] -> Arbutin 6-phosphate [cytosol] + Pyruvate [cytosol]
   Genes: CLOINNGCF_019131515_06955 or (CLOINNGCF_019131515_15045 and CLOINNGCF_019131515_17175) or (CLOINNGCF_019131515_00945 and CLOINNGCF_019131515_15045 and CLOINNGCF_019131515_17175)
   Rhea 34943, 34944; MetaNetX MNXR95932

13. L-arabinose transport via ABC system, EC 3.6.3.17
   L-Arabinose [extracellular space] + ATP [cytosol] + H2O [cytosol] -> ADP [cytosol] + L-Arabinose [cytosol] + H+ [cytosol] + Phosphate [cytosol]
   Genes: CLOINNGCF_019131515_23500 and CLOINNGCF_019131515_23505
   MetaNetX MNXR95935

14. L-arabinose transport via proton symport
   L-Arabinose [extracellular space] + H+ [extracellular space] -> L-Arabinose [cytosol] + H+ [cytosol]
   Genes: CLOINNGCF_019131515_23795
   MetaNetX MNXR95936

15. L-ascorbate transport via PEP:Pyr PTS
   L-Ascorbate [extracellular space] + Phosphoenolpyruvate [cytosol] -> L-ascorbate-6-phosphate [cytosol] + Pyruvate [cytosol]
   Genes: CLOINNGCF_019131515_04600 and CLOINNGCF_019131515_04605 and CLOINNGCF_019131515_15045 and CLOINNGCF_019131515_17175

16. L-aspartate transport via ABC system, EC 3.6.3.21
   L-Aspartate [extracellular space] + ATP [cytosol] + H2O [cytosol] -> ADP [cytosol] + L-Aspartate [cytosol] + H+ [cytosol] + Phosphate [cytosol]
   Genes: CLOINNGCF_019131515_00565 or CLOINNGCF_019131515_03155 or CLOINNGCF_019131515_03160 or (CLOINNGCF_019131515_00570 and CLOINNGCF_019131515_08140)
   Rhea 29039, 29040; MetaNetX MNXR96103

17. Biotin ABC transporter
   ATP [cytosol] + Biotin [extracellular space] + H2O [cytosol] -> ADP [cytosol] + Biotin [cytosol] + H+ [cytosol] + Phosphate [cytosol]
   Genes: CLOINNGCF_019131515_00970 and CLOINNGCF_019131515_00975 and CLOINNGCF_019131515_00980 and CLOINNGCF_019131515_03120

18. Calcium efflux  via ABC system, EC 3.6.3.8
   ATP [cytosol] + Calcium [cytosol] + H2O [cytosol] -> ADP [cytosol] + Calcium [extracellular space] + H+ [cytosol] + Phosphate [cytosol]
   Genes: CLOINNGCF_019131515_13955
   Rhea 18105, 18106; MetaNetX MNXR96435

19. Cadmium transport out via ABC system, EC 3.6.3.3, 3.6.3.46
   ATP [cytosol] + Cadmium [cytosol] + H2O [cytosol] -> ADP [cytosol] + Cadmium [extracellular space] + H+ [cytosol] + Phosphate [cytosol]
   Genes: CLOINNGCF_019131515_01560
   Rhea 12132, 12133; MetaNetX MNXR96495

20. Choline sulfate transport in via ABC system
   ATP [cytosol] + Choline sulfate [extracellular space] + H2O [cytosol] -> ADP [cytosol] + Choline sulfate [cytosol] + H+ [cytosol] + Phosphate [cytosol]
   Genes: CLOINNGCF_019131515_02050 or CLOINNGCF_019131515_13280
   MetaNetX MNXR96706

21. L-cysteine transport via ABC system, EC 3.6.3.21
   ATP [cytosol] + L-Cysteine [extracellular space] + H2O [cytosol] -> ADP [cytosol] + L-Cysteine [cytosol] + H+ [cytosol] + Phosphate [cytosol]
   Genes: CLOINNGCF_019131515_00565 or CLOINNGCF_019131515_02170 or CLOINNGCF_019131515_03155 or CLOINNGCF_019131515_03160
   Rhea 29783, 29784; MetaNetX MNXR97025

22. D-alanine transport via proton symport
   D-Alanine [extracellular space] + H+ [extracellular space] -> D-Alanine [cytosol] + H+ [cytosol]
   Genes: CLOINNGCF_019131515_01580 or CLOINNGCF_019131515_16530
   Rhea 28903, 28904; MetaNetX MNXR97135

23. Dipeptide transport via ABC system  ala asp
   Ala L asp L [extracellular space] + ATP [cytosol] + H2O [cytosol] -> ADP [cytosol] + Ala L asp L [cytosol] + H+ [cytosol] + Phosphate [cytosol]
   Genes: CLOINNGCF_019131515_15685 and CLOINNGCF_019131515_15690 and CLOINNGCF_019131515_15695 and CLOINNGCF_019131515_15795
   Rhea 37263, 37264; MetaNetX MNXR97467

24. Dipeptide transport via ABC system  gly glu
   ATP [cytosol] + Gly glu L [extracellular space] + H2O [cytosol] -> ADP [cytosol] + Gly glu L [cytosol] + H+ [cytosol] + Phosphate [cytosol]
   Genes: CLOINNGCF_019131515_15685 and CLOINNGCF_019131515_15690 and CLOINNGCF_019131515_15695 and CLOINNGCF_019131515_15795
   MetaNetX MNXR97468

25. Dipeptide transport via ABC system  met ala
   ATP [cytosol] + H2O [cytosol] + Met L ala L C8H16N2O3S [extracellular space] -> ADP [cytosol] + H+ [cytosol] + Met L ala L C8H16N2O3S [cytosol] + Phosphate [cytosol]
   Genes: CLOINNGCF_019131515_15685 and CLOINNGCF_019131515_15690 and CLOINNGCF_019131515_15695 and CLOINNGCF_019131515_15795
   MetaNetX MNXR97470

26. Dipeptide transport via ABC system  gly asp
   ATP [cytosol] + Gly asp L [extracellular space] + H2O [cytosol] -> ADP [cytosol] + Gly asp L [cytosol] + H+ [cytosol] + Phosphate [cytosol]
   Genes: CLOINNGCF_019131515_15685 and CLOINNGCF_019131515_15690 and CLOINNGCF_019131515_15695 and CLOINNGCF_019131515_15795
   MetaNetX MNXR142734

27. Dipeptide transport via ABC system  gly pro L
   ATP [cytosol] + Gly pro L C7H12N2O3 [extracellular space] + H2O [cytosol] -> ADP [cytosol] + Gly pro L C7H12N2O3 [cytosol] + H+ [cytosol] + Phosphate [cytosol]
   Genes: CLOINNGCF_019131515_15685 and CLOINNGCF_019131515_15690 and CLOINNGCF_019131515_15695 and CLOINNGCF_019131515_15795
   MetaNetX MNXR97472

28. Dipeptide transport via ABC system  cgly
   ATP [cytosol] + Cys Gly [extracellular space] + H2O [cytosol] -> ADP [cytosol] + Cys Gly [cytosol] + H+ [cytosol] + Phosphate [cytosol]
   Genes: CLOINNGCF_019131515_15685 and CLOINNGCF_019131515_15690 and CLOINNGCF_019131515_15695 and CLOINNGCF_019131515_15795
   MetaNetX MNXR96656

29. Dipeptide transport via ABC system  ala glu
   Ala L glu L [extracellular space] + ATP [cytosol] + H2O [cytosol] -> ADP [cytosol] + Ala L glu L [cytosol] + H+ [cytosol] + Phosphate [cytosol]
   Genes: CLOINNGCF_019131515_15685 and CLOINNGCF_019131515_15690 and CLOINNGCF_019131515_15695 and CLOINNGCF_019131515_15795
   MetaNetX MNXR97474

30. Dipeptide transport via ABC system  gly asn
   ATP [cytosol] + Gly asn L [extracellular space] + H2O [cytosol] -> ADP [cytosol] + Gly asn L [cytosol] + H+ [cytosol] + Phosphate [cytosol]
   Genes: CLOINNGCF_019131515_15685 and CLOINNGCF_019131515_15690 and CLOINNGCF_019131515_15695 and CLOINNGCF_019131515_15795
   MetaNetX MNXR97479

31. D-serine transport via proton symport
   H+ [extracellular space] + D-Serine [extracellular space] -> H+ [cytosol] + D-Serine [cytosol]
   Genes: CLOINNGCF_019131515_01580
   MetaNetX MNXR97798

32. Ethanesulfonate transport via ABC system
   ATP [cytosol] + Ethanesulfonate [extracellular space] + H2O [cytosol] -> ADP [cytosol] + Ethanesulfonate [cytosol] + H+ [cytosol] + Phosphate [cytosol]
   Genes: CLOINNGCF_019131515_07930
   MetaNetX MNXR97977

33. Iron (II) transport via ABC system
   ATP [cytosol] + Fe2+ [extracellular space] + H2O [cytosol] -> ADP [cytosol] + Fe2+ [cytosol] + H+ [cytosol] + Phosphate [cytosol]
   Genes: CLOINNGCF_019131515_03835 or CLOINNGCF_019131515_08195 or CLOINNGCF_019131515_10765 or CLOINNGCF_019131515_14755 or (CLOINNGCF_019131515_14750 and CLOINNGCF_019131515_14755)
   MetaNetX MNXR99504

34. Iron (III) transport via ABC system, EC 3.6.3.30
   ATP [cytosol] + Iron (Fe3+) [extracellular space] + H2O [cytosol] -> ADP [cytosol] + Iron (Fe3+) [cytosol] + H+ [cytosol] + Phosphate [cytosol]
   Genes: CLOINNGCF_019131515_01015 or CLOINNGCF_019131515_20205 or CLOINNGCF_019131515_20210 or CLOINNGCF_019131515_20215 or (CLOINNGCF_019131515_20205 and CLOINNGCF_019131515_20210) or (CLOINNGCF_019131515_20205 and CLOINNGCF_019131515_20215) or (CLOINNGCF_019131515_20210 and CLOINNGCF_019131515_20215) or (CLOINNGCF_019131515_20205 and CLOINNGCF_019131515_20210 and CLOINNGCF_019131515_20215)
   Rhea 12332, 12333; MetaNetX MNXR99525

35. Iron  III  dicitrate transport via ABC system
   ATP [cytosol] + 2 Citrate [extracellular space] + Iron (Fe3+) [extracellular space] + H2O [cytosol] -> ADP [cytosol] + 2 Citrate [cytosol] + Iron (Fe3+) [cytosol] + H+ [cytosol] + Phosphate [cytosol]
   Genes: CLOINNGCF_019131515_20205 or CLOINNGCF_019131515_20215 or (CLOINNGCF_019131515_20205 and CLOINNGCF_019131515_20215)
   MetaNetX MNXR99538

36. D-fructose transport via PEP:Pyr PTS
   D-Fructose [extracellular space] + Phosphoenolpyruvate [cytosol] -> D-Fructose 1-phosphate [cytosol] + Pyruvate [cytosol]
   Genes: CLOINNGCF_019131515_07030 or CLOINNGCF_019131515_16385 or (CLOINNGCF_019131515_03085 and CLOINNGCF_019131515_04575) or (CLOINNGCF_019131515_03550 and CLOINNGCF_019131515_03555) or (CLOINNGCF_019131515_18670 and CLOINNGCF_019131515_18675) or (CLOINNGCF_019131515_18845 and CLOINNGCF_019131515_18850) or (CLOINNGCF_019131515_07030 and CLOINNGCF_019131515_15045 and CLOINNGCF_019131515_17175) or (CLOINNGCF_019131515_08175 and CLOINNGCF_019131515_15045 and CLOINNGCF_019131515_17175) or (CLOINNGCF_019131515_08180 and CLOINNGCF_019131515_15045 and CLOINNGCF_019131515_17175) or (CLOINNGCF_019131515_08185 and CLOINNGCF_019131515_15045 and CLOINNGCF_019131515_17175) or (CLOINNGCF_019131515_08515 and CLOINNGCF_019131515_14715 and CLOINNGCF_019131515_17405) or (CLOINNGCF_019131515_15045 and CLOINNGCF_019131515_16390 and CLOINNGCF_019131515_17175) or (CLOINNGCF_019131515_01170 and CLOINNGCF_019131515_05655 and CLOINNGCF_019131515_09905 and CLOINNGCF_019131515_13350) or (CLOINNGCF_019131515_08080 and CLOINNGCF_019131515_08085 and CLOINNGCF_019131515_08090 and CLOINNGCF_019131515_08100) or (CLOINNGCF_019131515_13160 and CLOINNGCF_019131515_15985 and CLOINNGCF_019131515_15990 and CLOINNGCF_019131515_19275) or (CLOINNGCF_019131515_01275 and CLOINNGCF_019131515_01285 and CLOINNGCF_019131515_15045 and CLOINNGCF_019131515_17175 and CLOINNGCF_019131515_19270)
   MetaNetX MNXR99661

37. Galactitol transport via PEP:Pyr PTS
   Galactitol [extracellular space] + Phosphoenolpyruvate [cytosol] -> Galactitol 1-phosphate [cytosol] + Pyruvate [cytosol]
   Genes: (CLOINNGCF_019131515_15045 and CLOINNGCF_019131515_17175) or (CLOINNGCF_019131515_03360 and CLOINNGCF_019131515_03370 and CLOINNGCF_019131515_07215) or (CLOINNGCF_019131515_03370 and CLOINNGCF_019131515_04780 and CLOINNGCF_019131515_07220) or (CLOINNGCF_019131515_07215 and CLOINNGCF_019131515_19135 and CLOINNGCF_019131515_20695) or (CLOINNGCF_019131515_03370 and CLOINNGCF_019131515_07215 and CLOINNGCF_019131515_15045 and CLOINNGCF_019131515_17175 and CLOINNGCF_019131515_19135)
   MetaNetX MNXR100018

38. D-glucosamine transport via PEP:Pyr PTS
   D-Glucosamine [extracellular space] + Phosphoenolpyruvate [cytosol] -> D-Glucosamine 6-phosphate [cytosol] + Pyruvate [cytosol]
   Genes: CLOINNGCF_019131515_00945 or (CLOINNGCF_019131515_15045 and CLOINNGCF_019131515_17175) or (CLOINNGCF_019131515_09515 and CLOINNGCF_019131515_15045 and CLOINNGCF_019131515_17175)
   MetaNetX MNXR100034

39. D-glucose transport via ABC system, EC 3.6.3.17
   ATP [cytosol] + D-Glucose [extracellular space] + H2O [cytosol] -> ADP [cytosol] + D-Glucose [cytosol] + H+ [cytosol] + Phosphate [cytosol]
   Genes: CLOINNGCF_019131515_23905 or (CLOINNGCF_019131515_03460 and CLOINNGCF_019131515_23500 and CLOINNGCF_019131515_23505)
   MetaNetX MNXR100236

40. D-glucose transport via PEP:Pyr PTS
   D-Glucose [extracellular space] + Phosphoenolpyruvate [cytosol] -> D-Glucose 6-phosphate [cytosol] + Pyruvate [cytosol]
   Genes: CLOINNGCF_019131515_00945 or CLOINNGCF_019131515_01220 or CLOINNGCF_019131515_02230 or CLOINNGCF_019131515_09525 or (CLOINNGCF_019131515_06955 and CLOINNGCF_019131515_13075) or (CLOINNGCF_019131515_08175 and CLOINNGCF_019131515_15045 and CLOINNGCF_019131515_17175) or (CLOINNGCF_019131515_08180 and CLOINNGCF_019131515_15045 and CLOINNGCF_019131515_17175) or (CLOINNGCF_019131515_08185 and CLOINNGCF_019131515_15045 and CLOINNGCF_019131515_17175) or (CLOINNGCF_019131515_15045 and CLOINNGCF_019131515_17175 and CLOINNGCF_019131515_18695) or (CLOINNGCF_019131515_08165 and CLOINNGCF_019131515_15045 and CLOINNGCF_019131515_17175 and CLOINNGCF_019131515_18695)
   MetaNetX MNXR100237

41. L-glutamine transport via ABC system, EC 3.6.3.21
   ATP [cytosol] + L-Glutamine [extracellular space] + H2O [cytosol] -> ADP [cytosol] + L-Glutamine [cytosol] + H+ [cytosol] + Phosphate [cytosol]
   Genes: CLOINNGCF_019131515_00565 or CLOINNGCF_019131515_02170 or CLOINNGCF_019131515_03155 or CLOINNGCF_019131515_03160
   Rhea 29895, 29896; MetaNetX MNXR100258

42. L-glutamate transport via ABC system, EC 3.6.3.21
   ATP [cytosol] + L-Glutamate [extracellular space] + H2O [cytosol] -> ADP [cytosol] + L-Glutamate [cytosol] + H+ [cytosol] + Phosphate [cytosol]
   Genes: CLOINNGCF_019131515_00565 or CLOINNGCF_019131515_03155 or CLOINNGCF_019131515_03160 or (CLOINNGCF_019131515_00570 and CLOINNGCF_019131515_08140)
   Rhea 29035, 29036; MetaNetX MNXR100299

43. Na+/glutamate symport
   L-Glutamate [extracellular space] + Sodium [extracellular space] -> L-Glutamate [cytosol] + Sodium [cytosol]
   Genes: CLOINNGCF_019131515_00990
   Rhea 29031, 29032; MetaNetX MNXR100285

44. Glycine betaine transport via ABC system
   ATP [cytosol] + Glycine betaine [extracellular space] + H2O [cytosol] -> ADP [cytosol] + Glycine betaine [cytosol] + H+ [cytosol] + Phosphate [cytosol]
   Genes: CLOINNGCF_019131515_02050 or CLOINNGCF_019131515_06370 or CLOINNGCF_019131515_13280 or (CLOINNGCF_019131515_04505 and CLOINNGCF_019131515_04510 and CLOINNGCF_019131515_13280)
   Rhea 32783, 32784; MetaNetX MNXR100314

45. Gly-Cys ABC transporters
   ATP [cytosol] + Gly-Cys [extracellular space] + H2O [cytosol] -> ADP [cytosol] + Gly-Cys [cytosol] + Phosphate [cytosol]

46. Dipeptide transport via ABC system gly-gln
   ATP [cytosol] + Gly-Gln [extracellular space] + H2O [cytosol] -> ADP [cytosol] + Gly-Gln [cytosol] + H+ [cytosol] + Phosphate [cytosol]

47. Tripeptide transport
   ATP [cytosol] + Glycine-glycine-glutamine tripeptide [extracellular space] + H2O [cytosol] -> ADP [cytosol] + Glycine-glycine-glutamine tripeptide [cytosol] + H+ [cytosol] + Phosphate [cytosol]

48. Gly-Leu ABC transporters
   ATP [cytosol] + Gly-Leu [extracellular space] + H2O [cytosol] -> ADP [cytosol] + Gly-Leu [cytosol] + Phosphate [cytosol]

49. Dipeptide transport via ABC system gly-met
   ATP [cytosol] + Gly-Met [extracellular space] + H2O [cytosol] -> ADP [cytosol] + Gly-Met [cytosol] + H+ [cytosol] + Phosphate [cytosol]

50. Gly-Phe ABC transporters
   ATP [cytosol] + Gly-Phe [extracellular space] + H2O [cytosol] -> ADP [cytosol] + Gly-Phe [cytosol] + Phosphate [cytosol]

51. Gly-Try ABC transporters
   ATP [cytosol] + Gly-Tyr [extracellular space] + H2O [cytosol] -> ADP [cytosol] + Gly-Tyr [cytosol] + Phosphate [cytosol]

52. Glutathione transport
   ATP [cytosol] + Reduced glutathione [extracellular space] + H2O [cytosol] -> ADP [cytosol] + Reduced glutathione [cytosol] + H+ [cytosol] + Phosphate [cytosol]
   Genes: CLOINNGCF_019131515_02170 or CLOINNGCF_019131515_08140 or CLOINNGCF_019131515_15020

53. H2s transport (diffusion)
   Hydrogen sulfide [cytosol] <-> Hydrogen sulfide [extracellular space]
   Genes: none (spontaneous)
   MetaNetX MNXR100494

54. L-histidine transport via ABC system, EC 3.6.3.21
   ATP [cytosol] + H2O [cytosol] + L-Histidine [extracellular space] -> ADP [cytosol] + H+ [cytosol] + L-Histidine [cytosol] + Phosphate [cytosol]
   Genes: CLOINNGCF_019131515_00565 or CLOINNGCF_019131515_03155 or CLOINNGCF_019131515_03160
   Rhea 29891, 29892; MetaNetX MNXR100644

55. Hydroquinone transport inout via proton symport
   H+ [extracellular space] + Hydroquinone [extracellular space] <-> H+ [cytosol] + Hydroquinone [cytosol]
   MetaNetX MNXR100703

56. L-isoleucine transport via ABC system
   ATP [cytosol] + H2O [cytosol] + L-Isoleucine [extracellular space] -> ADP [cytosol] + H+ [cytosol] + L-Isoleucine [cytosol] + Phosphate [cytosol]
   Genes: CLOINNGCF_019131515_00565 or CLOINNGCF_019131515_03155 or CLOINNGCF_019131515_03160 or (CLOINNGCF_019131515_15655 and CLOINNGCF_019131515_15660 and CLOINNGCF_019131515_15665 and CLOINNGCF_019131515_15670 and CLOINNGCF_019131515_15675)
   Rhea 29819, 29820; MetaNetX MNXR100821

57. L isoleucine reversible transport via proton symport
   H+ [extracellular space] + L-Isoleucine [extracellular space] -> H+ [cytosol] + L-Isoleucine [cytosol]
   Genes: CLOINNGCF_019131515_21015 or CLOINNGCF_019131515_23895 or (CLOINNGCF_019131515_23890 and CLOINNGCF_019131515_23895)
   MetaNetX MNXR100822

58. Inositol transport in via ABC transport
   ATP [cytosol] + H2O [cytosol] + Myo-Inositol [extracellular space] -> ADP [cytosol] + H+ [cytosol] + Myo-Inositol [cytosol] + Phosphate [cytosol]
   Genes: CLOINNGCF_019131515_23905
   MetaNetX MNXR100846

59. Potassium ABC transporter, EC 3.6.3.10, 3.6.3.12
   ATP [cytosol] + H2O [cytosol] + Potassium [extracellular space] -> ADP [cytosol] + H+ [cytosol] + Potassium [cytosol] + Phosphate [cytosol]
   Genes: CLOINNGCF_019131515_14365 or (CLOINNGCF_019131515_14355 and CLOINNGCF_019131515_14360)
   Rhea 16777, 16778; MetaNetX MNXR100657

60. Potassium transport via uniport (facilitated diffusion)
   Potassium [extracellular space] <-> Potassium [cytosol]
   Genes: CLOINNGCF_019131515_05480 or CLOINNGCF_019131515_14330 or (CLOINNGCF_019131515_14335 and CLOINNGCF_019131515_14340)
   Rhea 29463, 29464; MetaNetX MNXR100950